Pathway: Carbon fixation in photosynthetic organisms - Fusobacterium animalis 4_8
KEGG pathway fus00710
Organism: Fusobacterium animalis 4_8 (Prokaryotes > Bacteria > Fusobacteriota > Fusobacterium)
Genes are placed on KEGG's reference pathway by orthology. The organism may not use every step.
Only part of this genome's gene assignments is listed here.
Class: Metabolism > Energy metabolism

Reactions
  D-Glyceraldehyde 3-phosphate + Glycerone phosphate => D-Fructose 1,6-bisphosphate. D-Fructose 1,6-bisphosphate <=> Glycerone phosphate + D-Glyceraldehyde 3-phosphate (R01068, EC 4.1.2.13). Catalysed by fructose-bisphosphate aldolase, class I: HMPREF0409_01181.
  D-Fructose 1,6-bisphosphate => D-Fructose 6-phosphate. D-Fructose 1,6-bisphosphate + H2O <=> D-Fructose 6-phosphate + Orthophosphate (R00762, EC 3.1.3.11). Catalysed by fructose-1,6-bisphosphatase III: HMPREF0409_00787.
  D-Erythrose 4-phosphate + Glycerone phosphate => Sedoheptulose 1,7-bisphosphate. Sedoheptulose 1,7-bisphosphate <=> Glycerone phosphate + D-Erythrose 4-phosphate (R01829, EC 4.1.2.13). Catalysed by fructose-bisphosphate aldolase, class I: HMPREF0409_01181.
  D-Ribose 5-phosphate <=> D-Ribulose 5-phosphate (R01056, EC 5.3.1.6). Catalysed by ribose 5-phosphate isomerase B: HMPREF0409_01401.
  D-Xylulose 5-phosphate => D-Ribulose 5-phosphate. D-Ribulose 5-phosphate <=> D-Xylulose 5-phosphate (R01529, EC 5.1.3.1). Catalysed by ribulose-phosphate 3-epimerase: HMPREF0409_00457.
